Pathway: Citrate cycle (TCA cycle) - Limosilactobacillus fermentum IFO 3956
KEGG pathway lfe00020
Organism: Limosilactobacillus fermentum IFO 3956 (Prokaryotes > Bacteria > Bacilli > Limosilactobacillus)
Derived from the reference map by orthology, which does not show that the pathway is active here.
Class: Metabolism > Carbohydrate metabolism

The citrate cycle (TCA cycle, Krebs cycle) is an important aerobic pathway for the final steps of the oxidation of carbohydrates and fatty acids. The cycle starts with acetyl-CoA, the activated form of acetate, derived from glycolysis and pyruvate oxidation for carbohydrates and from beta oxidation of fatty acids. The two-carbon acetyl group in acetyl-CoA is transferred to the four-carbon compound of oxaloacetate to form the six-carbon compound of citrate. In a series of reactions two carbons in citrate are oxidized to CO2 and the reaction pathway supplies NADH for use in the oxidative phosphorylation and other metabolic processes. The pathway also supplies important precursor metabolites including 2-oxoglutarate. At the end of the cycle the remaining four-carbon part is transformed back to oxaloacetate. According to the genome sequence data, many organisms seem to lack genes for the full cycle, but contain genes for specific segments.

## Pyruvate oxidation, pyruvate => acetyl-CoA (module M00307, complete in this genome)
1. Pyruvate + Thiamin diphosphate => 2-(alpha-Hydroxyethyl)thiamine diphosphate. Pyruvate + Thiamin diphosphate <=> 2-(alpha-Hydroxyethyl)thiamine diphosphate + CO2 (R00014, EC 1.2.4.1). Catalysed by pyruvate dehydrogenase E1 component subunit alpha: LAF_1140; pyruvate dehydrogenase E1 component subunit beta: LAF_1139.
2. 2-(alpha-Hydroxyethyl)thiamine diphosphate + Enzyme N6-(lipoyl)lysine <=> [Dihydrolipoyllysine-residue acetyltransferase] S-acetyldihydrolipoyllysine + Thiamin diphosphate (R03270, EC 1.2.4.1). Catalysed by pyruvate dehydrogenase E1 component subunit alpha: LAF_1140; pyruvate dehydrogenase E1 component subunit beta: LAF_1139.
3. [Dihydrolipoyllysine-residue acetyltransferase] S-acetyldihydrolipoyllysine <=> Acetyl-CoA + Enzyme N6-(dihydrolipoyl)lysine. Acetyl-CoA + Enzyme N6-(dihydrolipoyl)lysine <=> CoA + [Dihydrolipoyllysine-residue acetyltransferase] S-acetyldihydrolipoyllysine (R02569, EC 2.3.1.12). Catalysed by pyruvate dehydrogenase E2 component (dihydrolipoyllysine-residue acetyltransferase): LAF_1138.
* Alternative to steps 1-3: Pyruvate => Acetyl-CoA. Pyruvate + CoA + NAD+ <=> Acetyl-CoA + CO2 + NADH + H+ (R00209, EC 1.2.1.104). Catalysed by pyruvate dehydrogenase E1 component subunit alpha: LAF_1140; pyruvate dehydrogenase E1 component subunit beta: LAF_1139; dihydrolipoyl dehydrogenase: LAF_1137; pyruvate dehydrogenase E2 component (dihydrolipoyllysine-residue acetyltransferase): LAF_1138.
4. Enzyme N6-(dihydrolipoyl)lysine <=> Enzyme N6-(lipoyl)lysine. Enzyme N6-(dihydrolipoyl)lysine + NAD+ <=> Enzyme N6-(lipoyl)lysine + NADH + H+ (R07618, EC 1.8.1.4). Catalysed by dihydrolipoyl dehydrogenase: LAF_1137.

## Further reactions
* Isocitrate <=> Oxalosuccinate. Isocitrate + NADP+ <=> Oxalosuccinate + NADPH + H+ (R01899, EC 1.1.1.42). Catalysed by isocitrate dehydrogenase: LAF_0939.
* Oxalosuccinate <=> 2-Oxoglutarate. Oxalosuccinate <=> 2-Oxoglutarate + CO2 (R00268, EC 1.1.1.42). Catalysed by isocitrate dehydrogenase: LAF_0939.

## Modules complete in this genome
* Pyruvate oxidation, pyruvate => acetyl-CoA (M00307)
